Fatty acid biosynthesis in Lachnospiraceae bacterium UBA2886
Subsystem of 1952006.0 (lanl/friendlyNets), a genome-scale metabolic model of Lachnospiraceae bacterium UBA2886. It holds 24 reactions and 21 genes.
The model file names no subsystems; reactions are grouped by the subsystem or pathway that their identifiers have in BiGG, VMH, KEGG or MetaCyc, so a group may be only a fragment of its pathway.

1. (3R)-3-Hydroxybutanoyl-[acyl-carrier-protein] hydro-lyase, EC 2.3.1.85, 2.3.1.86, 4.2.1.58
   (R)-3-Hydroxyoctanoyl-[acyl-carrier protein] <-> (2E)-Octenoyl-[acp] + H2O  (cytosol)
   Genes: MCX4268304.1 or MCX4269682.1 or MCX4268300.1

2. (3R)-3-Hydroxybutanoyl-[acyl-carrier-protein] hydro-lyase, EC 4.2.1.58
   (R)-3-Hydroxybutanoyl-[acyl-carrier protein] <-> But-2-enoyl-[acyl-carrier protein] + H2O  (cytosol)
   Genes: MCX4268304.1 or MCX4269682.1 or MCX4268300.1

3. (3R)-3-Hydroxypalmitoyl-[acyl-carrier-protein] hydro-lyase, EC 2.3.1.85, 2.3.1.86, 4.2.1.59
   HMA <-> (2E)-Tetradecenoyl-[acp] + H2O  (cytosol)
   Genes: MCX4268304.1 or MCX4269682.1 or MCX4268300.1

4. (3R)-3-Hydroxypalmitoyl-[acyl-carrier-protein]:NADP+ oxidoreductase, EC 1.1.1.100, 2.3.1.85, 2.3.1.86
   R-3-hydroxypalmitoyl-acyl-carrierprotein- + NADP <-> 3-oxohexadecanoyl-acp + NADPH  (cytosol)
   Genes: MCX4268308.1 or MCX4270073.1 or MCX4268311.1 or MCX4269685.1 or MCX4267575.1

5. (3R)-3-Hydroxydodecanoyl-[acyl-carrier-protein]:NADP+ oxidoreductase, EC 1.1.1.100, 2.3.1.85, 2.3.1.86
   D-3-Hydroxydodecanoyl-[acp] + NADP <-> NADPH + 3-oxododecanoyl-acp  (cytosol)
   Genes: MCX4268308.1 or MCX4270073.1 or MCX4268311.1 or MCX4269685.1 or MCX4267575.1

6. (3R)-3-Hydroxydecanoyl-[acyl-carrier-protein]:NADP+ oxidoreductase, EC 1.1.1.100, 2.3.1.85, 2.3.1.86
   (R)-3-Hydroxydecanoyl-[acyl-carrier protein] + NADP <-> 3-oxodecanoyl-acp + NADPH + H+  (cytosol)
   Genes: MCX4268308.1 or MCX4270073.1 or MCX4268311.1 or MCX4269685.1 or MCX4267575.1

7. (3R)-3-Hydroxyhexanoyl-[acyl-carrier-protein]:NADP+ oxidoreductase, EC 1.1.1.100, 2.3.1.85, 2.3.1.86
   D-3-Hydroxyhexanoyl-[acp] + NADP <-> NADPH + 3-Oxohexanoyl-[acp]  (cytosol)
   Genes: MCX4268308.1 or MCX4270073.1 or MCX4268311.1 or MCX4269685.1 or MCX4267575.1

8. (3R)-3-Hydroxybutanoyl-[acyl-carrier-protein] hydro-lyase, EC 2.3.1.85, 2.3.1.86, 4.2.1.58
   D-3-Hydroxyhexanoyl-[acp] <-> (2E)-Hexenoyl-[acp] + H2O  (cytosol)
   Genes: MCX4268304.1 or MCX4269682.1 or MCX4268300.1

9. (3R)-3-Hydroxybutanoyl-[acyl-carrier protein]:NADP+ oxidoreductase, EC 1.1.1.100, 2.3.1.85, 2.3.1.86
   NADP + (R)-3-Hydroxybutanoyl-[acyl-carrier protein] <-> NADPH + Acetoacetyl-ACP  (cytosol)
   Genes: MCX4268308.1 or MCX4270073.1 or MCX4268311.1 or MCX4269685.1 or MCX4267575.1

10. Palmitate:CoA ligase (AMP-forming), EC 6.2.1.3
   ATP + CoA + Palmitate -> Palmitoyl-CoA + PPi + AMP + H+  (cytosol)
   Genes: MCX4267972.1 or MCX4267522.1 or MCX4270064.1 or MCX4268298.1

11. (3R)-3-Hydroxytetradecanoyl-[acyl-carrier-protein]:NADP+ oxidoreductase, EC 1.1.1.100, 2.3.1.85, 2.3.1.86
   NADP + HMA <-> NADPH + 3-oxotetradecanoyl-acp  (cytosol)
   Genes: MCX4268308.1 or MCX4270073.1 or MCX4268311.1 or MCX4269685.1 or MCX4267575.1

12. (3R)-3-Hydroxybutanoyl-[acyl-carrier-protein] hydro-lyase, EC 2.3.1.85, 2.3.1.86, 4.2.1.58
   D-3-Hydroxydodecanoyl-[acp] <-> (2E)-Dodecenoyl-[acp] + H2O  (cytosol)
   Genes: MCX4268304.1 or MCX4269682.1 or MCX4268300.1

13. Acetyl-CoA:carbon-dioxide ligase (ADP-forming), EC 6.4.1.2
   ATP + Acetyl-CoA + H2CO3 -> ADP + Phosphate + H+ + Malonyl-CoA  (cytosol)
   Genes: MCX4269263.1 or MCX4269265.1 or MCX4269263.1 or MCX4269680.1

14. Malonyl-CoA:[acyl-carrier-protein] S-malonyltransferase, EC 2.3.1.39, 2.3.1.85, 2.3.1.86
   H+ + Malonyl-CoA + ACP <-> CoA + Malonyl-acyl-carrierprotein-  (cytosol)
   Genes: MCX4269510.1 or MCX4269687.1 or MCX4267971.1 or MCX4269686.1

15. butyryl-[acyl-carrier protein]:malonyl-[acyl-carrier-protein] C-acyltransferase (decarboxylating), EC 2.3.1.179, 2.3.1.180, 2.3.1.41
   Butyryl-ACP + Malonyl-acyl-carrierprotein- -> 3-Oxohexanoyl-[acp] + CO2 + ACP  (cytosol)
   Genes: MCX4269684.1

16. acetyl-CoA:[acyl-carrier-protein] S-acetyltransferase, EC 2.3.1.179, 2.3.1.180, 2.3.1.38
   Acetyl-CoA + ACP <-> CoA + Acetyl-ACP  (cytosol)
   Genes: MCX4269510.1 or MCX4269687.1 or MCX4267971.1

17. Acyl-[acyl-carrier-protein]:malonyl-[acyl-carrier-protein] C-acyltransferase (decarboxylating), EC 2.3.1.179, 2.3.1.180, 2.3.1.41
   Acetyl-ACP + Malonyl-acyl-carrierprotein- -> CO2 + Acetoacetyl-ACP + ACP  (cytosol)
   Genes: MCX4269684.1

18. hexanoyl-[acyl-carrier protein]:malonyl-[acyl-carrier-protein] C-acyltransferase (decarboxylating), EC 2.3.1.179, 2.3.1.180, 2.3.1.41
   Hexanoyl-ACP + H+ + Malonyl-acyl-carrierprotein- -> 3-oxooctanoyl-acp + CO2 + ACP  (cytosol)
   Genes: MCX4269684.1

19. (3R)-3-Hydroxyoctanoyl-[acyl-carrier-protein]:NADP+ oxidoreductase, EC 1.1.1.100, 2.3.1.85, 2.3.1.86
   NADP + (R)-3-Hydroxyoctanoyl-[acyl-carrier protein] <-> NADPH + H+ + 3-oxooctanoyl-acp  (cytosol)
   Genes: MCX4268308.1 or MCX4270073.1 or MCX4268311.1 or MCX4269685.1 or MCX4267575.1

20. FabH, EC 2.3.1.180
   Acetyl-CoA + Malonyl-acyl-carrierprotein- -> Acetoacetyl-ACP + CoA + CO2  (cytosol)
   Genes: MCX4270337.1

21. Decanoyl-[acyl-carrier protein]:malonyl-[acyl-carrier-protein] C-acyltransferase (decarboxylating), EC 2.3.1.179, 2.3.1.180, 2.3.1.41
   Decanoyl-ACP + Malonyl-acyl-carrierprotein- -> 3-oxododecanoyl-acp + CO2 + ACP  (cytosol)
   Genes: MCX4269684.1

22. dodecanoyl-[acyl-carrier-protein]:malonyl-[acyl-carrier-protein] C-acyltransferase (decarboxylating), EC 2.3.1.179, 2.3.1.180, 2.3.1.41
   Dodecanoyl-ACP + Malonyl-acyl-carrierprotein- -> 3-oxotetradecanoyl-acp + CO2 + ACP  (cytosol)
   Genes: MCX4269684.1

23. Tetradecanoyl-[acyl-carrier protein]:malonyl-[acyl-carrier-protein] C-acyltransferase (decarboxylating), EC 2.3.1.179, 2.3.1.180, 2.3.1.41
   Myristoyl-ACP + Malonyl-acyl-carrierprotein- -> CO2 + 3-oxohexadecanoyl-acp + ACP  (cytosol)
   Genes: MCX4269684.1

24. Octanoyl-[acyl-carrier protein]:malonyl-[acyl-carrier-protein] C-acyltransferase (decarboxylating), EC 2.3.1.179, 2.3.1.180, 2.3.1.41
   Octanoyl-ACP + Malonyl-acyl-carrierprotein- -> CO2 + 3-oxodecanoyl-acp + ACP  (cytosol)
   Genes: MCX4269684.1

Genes: MCX4268304.1, MCX4269682.1, MCX4268300.1, MCX4269684.1, MCX4270337.1, MCX4268308.1, MCX4270073.1, MCX4268311.1, MCX4269685.1, MCX4267575.1, MCX4269510.1, MCX4269687.1, MCX4267971.1, MCX4269686.1, MCX4267972.1, MCX4267522.1, MCX4270064.1, MCX4268298.1, MCX4269263.1, MCX4269265.1, MCX4269680.1